model (ICB-DCM/Octomod): Reactions with no subsystem (part 2 of 8)
Organism: an organism or community that the file does not name
1024 reactions.

- pTEFb(b=None) + ATP(b=None) + CTD_pol2(S_1='p', S_2='u', S_3='u', S_4='u', S_5='p', S_6='u', S_7='u', S_8='u') => pTEFb(b=None) + CTD_pol2(S_1='p', S_2='u', S_3='p', S_4='u', S_5='p', S_6='u', S_7='u', S_8='u') in the default. phosphorylation 3 1, no gene assigned.
- pTEFb(b=None) + ATP(b=None) + CTD_pol2(S_1='p', S_2='u', S_3='u', S_4='u', S_5='u', S_6='p', S_7='u', S_8='u') => pTEFb(b=None) + CTD_pol2(S_1='p', S_2='u', S_3='p', S_4='u', S_5='u', S_6='p', S_7='u', S_8='u') in the default. phosphorylation 3 1, no gene assigned.
- pTEFb(b=None) + ATP(b=None) + CTD_pol2(S_1='p', S_2='u', S_3='u', S_4='u', S_5='u', S_6='u', S_7='p', S_8='u') => pTEFb(b=None) + CTD_pol2(S_1='p', S_2='u', S_3='p', S_4='u', S_5='u', S_6='u', S_7='p', S_8='u') in the default. phosphorylation 3 1, no gene assigned.
- pTEFb(b=None) + ATP(b=None) + CTD_pol2(S_1='u', S_2='u', S_3='u', S_4='u', S_5='p', S_6='u', S_7='u', S_8='p') => pTEFb(b=None) + CTD_pol2(S_1='u', S_2='u', S_3='p', S_4='u', S_5='p', S_6='u', S_7='u', S_8='p') in the default. phosphorylation 3 1, no gene assigned.
- pTEFb(b=None) + ATP(b=None) + CTD_pol2(S_1='u', S_2='u', S_3='u', S_4='u', S_5='u', S_6='p', S_7='u', S_8='p') => pTEFb(b=None) + CTD_pol2(S_1='u', S_2='u', S_3='p', S_4='u', S_5='u', S_6='p', S_7='u', S_8='p') in the default. phosphorylation 3 1, no gene assigned.
- pTEFb(b=None) + ATP(b=None) + CTD_pol2(S_1='u', S_2='u', S_3='u', S_4='u', S_5='u', S_6='u', S_7='p', S_8='p') => pTEFb(b=None) + CTD_pol2(S_1='u', S_2='u', S_3='p', S_4='u', S_5='u', S_6='u', S_7='p', S_8='p') in the default. phosphorylation 3 1, no gene assigned.
- pTEFb(b=None) + ATP(b=None) + CTD_pol2(S_1='u', S_2='u', S_3='u', S_4='u', S_5='p', S_6='u', S_7='p', S_8='u') => pTEFb(b=None) + CTD_pol2(S_1='u', S_2='u', S_3='p', S_4='u', S_5='p', S_6='u', S_7='p', S_8='u') in the default. phosphorylation 3 1, no gene assigned.
- pTEFb(b=None) + ATP(b=None) + CTD_pol2(S_1='u', S_2='u', S_3='u', S_4='u', S_5='p', S_6='p', S_7='u', S_8='u') => pTEFb(b=None) + CTD_pol2(S_1='u', S_2='u', S_3='p', S_4='u', S_5='p', S_6='p', S_7='u', S_8='u') in the default. phosphorylation 3 1, no gene assigned.
- pTEFb(b=None) + ATP(b=None) + CTD_pol2(S_1='u', S_2='u', S_3='u', S_4='u', S_5='u', S_6='p', S_7='p', S_8='u') => pTEFb(b=None) + CTD_pol2(S_1='u', S_2='u', S_3='p', S_4='u', S_5='u', S_6='p', S_7='p', S_8='u') in the default. phosphorylation 3 1, no gene assigned.
- pTEFb(b=None) + ATP(b=None) + CTD_pol2(S_1='p', S_2='p', S_3='u', S_4='u', S_5='u', S_6='u', S_7='u', S_8='u') => pTEFb(b=None) + CTD_pol2(S_1='p', S_2='p', S_3='p', S_4='u', S_5='u', S_6='u', S_7='u', S_8='u') in the default. phosphorylation 3 2, no gene assigned.
- pTEFb(b=None) + ATP(b=None) + CTD_pol2(S_1='u', S_2='p', S_3='u', S_4='u', S_5='u', S_6='u', S_7='u', S_8='p') => pTEFb(b=None) + CTD_pol2(S_1='u', S_2='p', S_3='p', S_4='u', S_5='u', S_6='u', S_7='u', S_8='p') in the default. phosphorylation 3 2, no gene assigned.
- pTEFb(b=None) + ATP(b=None) + CTD_pol2(S_1='u', S_2='p', S_3='u', S_4='p', S_5='u', S_6='u', S_7='u', S_8='u') => pTEFb(b=None) + CTD_pol2(S_1='u', S_2='p', S_3='p', S_4='p', S_5='u', S_6='u', S_7='u', S_8='u') in the default. phosphorylation 3 2, no gene assigned.
- pTEFb(b=None) + ATP(b=None) + CTD_pol2(S_1='u', S_2='p', S_3='u', S_4='u', S_5='p', S_6='u', S_7='u', S_8='u') => pTEFb(b=None) + CTD_pol2(S_1='u', S_2='p', S_3='p', S_4='u', S_5='p', S_6='u', S_7='u', S_8='u') in the default. phosphorylation 3 2, no gene assigned.
- pTEFb(b=None) + ATP(b=None) + CTD_pol2(S_1='u', S_2='p', S_3='u', S_4='u', S_5='u', S_6='p', S_7='u', S_8='u') => pTEFb(b=None) + CTD_pol2(S_1='u', S_2='p', S_3='p', S_4='u', S_5='u', S_6='p', S_7='u', S_8='u') in the default. phosphorylation 3 2, no gene assigned.
- pTEFb(b=None) + ATP(b=None) + CTD_pol2(S_1='u', S_2='p', S_3='u', S_4='u', S_5='u', S_6='u', S_7='p', S_8='u') => pTEFb(b=None) + CTD_pol2(S_1='u', S_2='p', S_3='p', S_4='u', S_5='u', S_6='u', S_7='p', S_8='u') in the default. phosphorylation 3 2, no gene assigned.
- pTEFb(b=None) + ATP(b=None) + CTD_pol2(S_1='p', S_2='u', S_3='u', S_4='p', S_5='u', S_6='u', S_7='u', S_8='u') => pTEFb(b=None) + CTD_pol2(S_1='p', S_2='u', S_3='p', S_4='p', S_5='u', S_6='u', S_7='u', S_8='u') in the default. phosphorylation 3 3, no gene assigned.
- pTEFb(b=None) + ATP(b=None) + CTD_pol2(S_1='u', S_2='u', S_3='u', S_4='p', S_5='u', S_6='u', S_7='u', S_8='p') => pTEFb(b=None) + CTD_pol2(S_1='u', S_2='u', S_3='p', S_4='p', S_5='u', S_6='u', S_7='u', S_8='p') in the default. phosphorylation 3 3, no gene assigned.
- pTEFb(b=None) + ATP(b=None) + CTD_pol2(S_1='u', S_2='u', S_3='u', S_4='p', S_5='u', S_6='p', S_7='u', S_8='u') => pTEFb(b=None) + CTD_pol2(S_1='u', S_2='u', S_3='p', S_4='p', S_5='u', S_6='p', S_7='u', S_8='u') in the default. phosphorylation 3 3, no gene assigned.
- pTEFb(b=None) + ATP(b=None) + CTD_pol2(S_1='u', S_2='u', S_3='u', S_4='p', S_5='u', S_6='u', S_7='p', S_8='u') => pTEFb(b=None) + CTD_pol2(S_1='u', S_2='u', S_3='p', S_4='p', S_5='u', S_6='u', S_7='p', S_8='u') in the default. phosphorylation 3 3, no gene assigned.
- pTEFb(b=None) + ATP(b=None) + CTD_pol2(S_1='u', S_2='u', S_3='u', S_4='p', S_5='p', S_6='u', S_7='u', S_8='u') => pTEFb(b=None) + CTD_pol2(S_1='u', S_2='u', S_3='p', S_4='p', S_5='p', S_6='u', S_7='u', S_8='u') in the default. phosphorylation 3 3, no gene assigned.
- pTEFb(b=None) + ATP(b=None) + CTD_pol2(S_1='p', S_2='u', S_3='u', S_4='u', S_5='u', S_6='u', S_7='u', S_8='p') => pTEFb(b=None) + CTD_pol2(S_1='p', S_2='u', S_3='u', S_4='p', S_5='u', S_6='u', S_7='u', S_8='p') in the default. phosphorylation 4 1, no gene assigned.
- pTEFb(b=None) + ATP(b=None) + CTD_pol2(S_1='p', S_2='u', S_3='u', S_4='u', S_5='u', S_6='p', S_7='u', S_8='u') => pTEFb(b=None) + CTD_pol2(S_1='p', S_2='u', S_3='u', S_4='p', S_5='u', S_6='p', S_7='u', S_8='u') in the default. phosphorylation 4 1, no gene assigned.
- pTEFb(b=None) + ATP(b=None) + CTD_pol2(S_1='p', S_2='u', S_3='u', S_4='u', S_5='u', S_6='u', S_7='p', S_8='u') => pTEFb(b=None) + CTD_pol2(S_1='p', S_2='u', S_3='u', S_4='p', S_5='u', S_6='u', S_7='p', S_8='u') in the default. phosphorylation 4 1, no gene assigned.
- pTEFb(b=None) + ATP(b=None) + CTD_pol2(S_1='p', S_2='p', S_3='u', S_4='u', S_5='u', S_6='u', S_7='u', S_8='u') => pTEFb(b=None) + CTD_pol2(S_1='p', S_2='p', S_3='u', S_4='p', S_5='u', S_6='u', S_7='u', S_8='u') in the default. phosphorylation 4 1, no gene assigned.
- pTEFb(b=None) + ATP(b=None) + CTD_pol2(S_1='u', S_2='p', S_3='u', S_4='u', S_5='u', S_6='u', S_7='u', S_8='p') => pTEFb(b=None) + CTD_pol2(S_1='u', S_2='p', S_3='u', S_4='p', S_5='u', S_6='u', S_7='u', S_8='p') in the default. phosphorylation 4 1, no gene assigned.
- pTEFb(b=None) + ATP(b=None) + CTD_pol2(S_1='u', S_2='u', S_3='u', S_4='u', S_5='u', S_6='p', S_7='u', S_8='p') => pTEFb(b=None) + CTD_pol2(S_1='u', S_2='u', S_3='u', S_4='p', S_5='u', S_6='p', S_7='u', S_8='p') in the default. phosphorylation 4 1, no gene assigned.
- pTEFb(b=None) + ATP(b=None) + CTD_pol2(S_1='u', S_2='u', S_3='u', S_4='u', S_5='u', S_6='u', S_7='p', S_8='p') => pTEFb(b=None) + CTD_pol2(S_1='u', S_2='u', S_3='u', S_4='p', S_5='u', S_6='u', S_7='p', S_8='p') in the default. phosphorylation 4 1, no gene assigned.
- pTEFb(b=None) + ATP(b=None) + CTD_pol2(S_1='u', S_2='p', S_3='u', S_4='u', S_5='u', S_6='p', S_7='u', S_8='u') => pTEFb(b=None) + CTD_pol2(S_1='u', S_2='p', S_3='u', S_4='p', S_5='u', S_6='p', S_7='u', S_8='u') in the default. phosphorylation 4 1, no gene assigned.
- pTEFb(b=None) + ATP(b=None) + CTD_pol2(S_1='u', S_2='p', S_3='u', S_4='u', S_5='u', S_6='u', S_7='p', S_8='u') => pTEFb(b=None) + CTD_pol2(S_1='u', S_2='p', S_3='u', S_4='p', S_5='u', S_6='u', S_7='p', S_8='u') in the default. phosphorylation 4 1, no gene assigned.
- pTEFb(b=None) + ATP(b=None) + CTD_pol2(S_1='u', S_2='u', S_3='u', S_4='u', S_5='u', S_6='p', S_7='p', S_8='u') => pTEFb(b=None) + CTD_pol2(S_1='u', S_2='u', S_3='u', S_4='p', S_5='u', S_6='p', S_7='p', S_8='u') in the default. phosphorylation 4 1, no gene assigned.
- pTEFb(b=None) + ATP(b=None) + CTD_pol2(S_1='p', S_2='u', S_3='p', S_4='u', S_5='u', S_6='u', S_7='u', S_8='u') => pTEFb(b=None) + CTD_pol2(S_1='p', S_2='u', S_3='p', S_4='p', S_5='u', S_6='u', S_7='u', S_8='u') in the default. phosphorylation 4 2, no gene assigned.
- pTEFb(b=None) + ATP(b=None) + CTD_pol2(S_1='u', S_2='u', S_3='p', S_4='u', S_5='u', S_6='u', S_7='u', S_8='p') => pTEFb(b=None) + CTD_pol2(S_1='u', S_2='u', S_3='p', S_4='p', S_5='u', S_6='u', S_7='u', S_8='p') in the default. phosphorylation 4 2, no gene assigned.
- pTEFb(b=None) + ATP(b=None) + CTD_pol2(S_1='u', S_2='p', S_3='p', S_4='u', S_5='u', S_6='u', S_7='u', S_8='u') => pTEFb(b=None) + CTD_pol2(S_1='u', S_2='p', S_3='p', S_4='p', S_5='u', S_6='u', S_7='u', S_8='u') in the default. phosphorylation 4 2, no gene assigned.
- pTEFb(b=None) + ATP(b=None) + CTD_pol2(S_1='u', S_2='u', S_3='p', S_4='u', S_5='p', S_6='u', S_7='u', S_8='u') => pTEFb(b=None) + CTD_pol2(S_1='u', S_2='u', S_3='p', S_4='p', S_5='p', S_6='u', S_7='u', S_8='u') in the default. phosphorylation 4 2, no gene assigned.
- pTEFb(b=None) + ATP(b=None) + CTD_pol2(S_1='u', S_2='u', S_3='p', S_4='u', S_5='u', S_6='p', S_7='u', S_8='u') => pTEFb(b=None) + CTD_pol2(S_1='u', S_2='u', S_3='p', S_4='p', S_5='u', S_6='p', S_7='u', S_8='u') in the default. phosphorylation 4 2, no gene assigned.
- pTEFb(b=None) + ATP(b=None) + CTD_pol2(S_1='u', S_2='u', S_3='p', S_4='u', S_5='u', S_6='u', S_7='p', S_8='u') => pTEFb(b=None) + CTD_pol2(S_1='u', S_2='u', S_3='p', S_4='p', S_5='u', S_6='u', S_7='p', S_8='u') in the default. phosphorylation 4 2, no gene assigned.
- pTEFb(b=None) + ATP(b=None) + CTD_pol2(S_1='p', S_2='u', S_3='u', S_4='u', S_5='p', S_6='u', S_7='u', S_8='u') => pTEFb(b=None) + CTD_pol2(S_1='p', S_2='u', S_3='u', S_4='p', S_5='p', S_6='u', S_7='u', S_8='u') in the default. phosphorylation 4 3, no gene assigned.
- pTEFb(b=None) + ATP(b=None) + CTD_pol2(S_1='u', S_2='u', S_3='u', S_4='u', S_5='p', S_6='u', S_7='u', S_8='p') => pTEFb(b=None) + CTD_pol2(S_1='u', S_2='u', S_3='u', S_4='p', S_5='p', S_6='u', S_7='u', S_8='p') in the default. phosphorylation 4 3, no gene assigned.
- pTEFb(b=None) + ATP(b=None) + CTD_pol2(S_1='u', S_2='p', S_3='u', S_4='u', S_5='p', S_6='u', S_7='u', S_8='u') => pTEFb(b=None) + CTD_pol2(S_1='u', S_2='p', S_3='u', S_4='p', S_5='p', S_6='u', S_7='u', S_8='u') in the default. phosphorylation 4 3, no gene assigned.
- pTEFb(b=None) + ATP(b=None) + CTD_pol2(S_1='u', S_2='u', S_3='u', S_4='u', S_5='p', S_6='u', S_7='p', S_8='u') => pTEFb(b=None) + CTD_pol2(S_1='u', S_2='u', S_3='u', S_4='p', S_5='p', S_6='u', S_7='p', S_8='u') in the default. phosphorylation 4 3, no gene assigned.
- pTEFb(b=None) + ATP(b=None) + CTD_pol2(S_1='u', S_2='u', S_3='u', S_4='u', S_5='p', S_6='p', S_7='u', S_8='u') => pTEFb(b=None) + CTD_pol2(S_1='u', S_2='u', S_3='u', S_4='p', S_5='p', S_6='p', S_7='u', S_8='u') in the default. phosphorylation 4 3, no gene assigned.
- pTEFb(b=None) + ATP(b=None) + CTD_pol2(S_1='p', S_2='u', S_3='u', S_4='u', S_5='u', S_6='u', S_7='u', S_8='p') => pTEFb(b=None) + CTD_pol2(S_1='p', S_2='u', S_3='u', S_4='u', S_5='p', S_6='u', S_7='u', S_8='p') in the default. phosphorylation 5 1, no gene assigned.
- pTEFb(b=None) + ATP(b=None) + CTD_pol2(S_1='p', S_2='u', S_3='p', S_4='u', S_5='u', S_6='u', S_7='u', S_8='u') => pTEFb(b=None) + CTD_pol2(S_1='p', S_2='u', S_3='p', S_4='u', S_5='p', S_6='u', S_7='u', S_8='u') in the default. phosphorylation 5 1, no gene assigned.
- pTEFb(b=None) + ATP(b=None) + CTD_pol2(S_1='p', S_2='u', S_3='u', S_4='u', S_5='u', S_6='u', S_7='p', S_8='u') => pTEFb(b=None) + CTD_pol2(S_1='p', S_2='u', S_3='u', S_4='u', S_5='p', S_6='u', S_7='p', S_8='u') in the default. phosphorylation 5 1, no gene assigned.
- pTEFb(b=None) + ATP(b=None) + CTD_pol2(S_1='p', S_2='p', S_3='u', S_4='u', S_5='u', S_6='u', S_7='u', S_8='u') => pTEFb(b=None) + CTD_pol2(S_1='p', S_2='p', S_3='u', S_4='u', S_5='p', S_6='u', S_7='u', S_8='u') in the default. phosphorylation 5 1, no gene assigned.
- pTEFb(b=None) + ATP(b=None) + CTD_pol2(S_1='u', S_2='p', S_3='u', S_4='u', S_5='u', S_6='u', S_7='u', S_8='p') => pTEFb(b=None) + CTD_pol2(S_1='u', S_2='p', S_3='u', S_4='u', S_5='p', S_6='u', S_7='u', S_8='p') in the default. phosphorylation 5 1, no gene assigned.
- pTEFb(b=None) + ATP(b=None) + CTD_pol2(S_1='u', S_2='u', S_3='p', S_4='u', S_5='u', S_6='u', S_7='u', S_8='p') => pTEFb(b=None) + CTD_pol2(S_1='u', S_2='u', S_3='p', S_4='u', S_5='p', S_6='u', S_7='u', S_8='p') in the default. phosphorylation 5 1, no gene assigned.
- pTEFb(b=None) + ATP(b=None) + CTD_pol2(S_1='u', S_2='u', S_3='u', S_4='u', S_5='u', S_6='u', S_7='p', S_8='p') => pTEFb(b=None) + CTD_pol2(S_1='u', S_2='u', S_3='u', S_4='u', S_5='p', S_6='u', S_7='p', S_8='p') in the default. phosphorylation 5 1, no gene assigned.
- pTEFb(b=None) + ATP(b=None) + CTD_pol2(S_1='u', S_2='p', S_3='u', S_4='u', S_5='u', S_6='u', S_7='p', S_8='u') => pTEFb(b=None) + CTD_pol2(S_1='u', S_2='p', S_3='u', S_4='u', S_5='p', S_6='u', S_7='p', S_8='u') in the default. phosphorylation 5 1, no gene assigned.
- pTEFb(b=None) + ATP(b=None) + CTD_pol2(S_1='u', S_2='p', S_3='p', S_4='u', S_5='u', S_6='u', S_7='u', S_8='u') => pTEFb(b=None) + CTD_pol2(S_1='u', S_2='p', S_3='p', S_4='u', S_5='p', S_6='u', S_7='u', S_8='u') in the default. phosphorylation 5 1, no gene assigned.
- pTEFb(b=None) + ATP(b=None) + CTD_pol2(S_1='u', S_2='u', S_3='p', S_4='u', S_5='u', S_6='u', S_7='p', S_8='u') => pTEFb(b=None) + CTD_pol2(S_1='u', S_2='u', S_3='p', S_4='u', S_5='p', S_6='u', S_7='p', S_8='u') in the default. phosphorylation 5 1, no gene assigned.
- pTEFb(b=None) + ATP(b=None) + CTD_pol2(S_1='p', S_2='u', S_3='u', S_4='p', S_5='u', S_6='u', S_7='u', S_8='u') => pTEFb(b=None) + CTD_pol2(S_1='p', S_2='u', S_3='u', S_4='p', S_5='p', S_6='u', S_7='u', S_8='u') in the default. phosphorylation 5 2, no gene assigned.
- pTEFb(b=None) + ATP(b=None) + CTD_pol2(S_1='u', S_2='u', S_3='u', S_4='p', S_5='u', S_6='u', S_7='u', S_8='p') => pTEFb(b=None) + CTD_pol2(S_1='u', S_2='u', S_3='u', S_4='p', S_5='p', S_6='u', S_7='u', S_8='p') in the default. phosphorylation 5 2, no gene assigned.
- pTEFb(b=None) + ATP(b=None) + CTD_pol2(S_1='u', S_2='p', S_3='u', S_4='p', S_5='u', S_6='u', S_7='u', S_8='u') => pTEFb(b=None) + CTD_pol2(S_1='u', S_2='p', S_3='u', S_4='p', S_5='p', S_6='u', S_7='u', S_8='u') in the default. phosphorylation 5 2, no gene assigned.
- pTEFb(b=None) + ATP(b=None) + CTD_pol2(S_1='u', S_2='u', S_3='p', S_4='p', S_5='u', S_6='u', S_7='u', S_8='u') => pTEFb(b=None) + CTD_pol2(S_1='u', S_2='u', S_3='p', S_4='p', S_5='p', S_6='u', S_7='u', S_8='u') in the default. phosphorylation 5 2, no gene assigned.
- pTEFb(b=None) + ATP(b=None) + CTD_pol2(S_1='u', S_2='u', S_3='u', S_4='p', S_5='u', S_6='p', S_7='u', S_8='u') => pTEFb(b=None) + CTD_pol2(S_1='u', S_2='u', S_3='u', S_4='p', S_5='p', S_6='p', S_7='u', S_8='u') in the default. phosphorylation 5 2, no gene assigned.
- pTEFb(b=None) + ATP(b=None) + CTD_pol2(S_1='u', S_2='u', S_3='u', S_4='p', S_5='u', S_6='u', S_7='p', S_8='u') => pTEFb(b=None) + CTD_pol2(S_1='u', S_2='u', S_3='u', S_4='p', S_5='p', S_6='u', S_7='p', S_8='u') in the default. phosphorylation 5 2, no gene assigned.
- pTEFb(b=None) + ATP(b=None) + CTD_pol2(S_1='p', S_2='u', S_3='u', S_4='u', S_5='u', S_6='p', S_7='u', S_8='u') => pTEFb(b=None) + CTD_pol2(S_1='p', S_2='u', S_3='u', S_4='u', S_5='p', S_6='p', S_7='u', S_8='u') in the default. phosphorylation 5 3, no gene assigned.
- pTEFb(b=None) + ATP(b=None) + CTD_pol2(S_1='u', S_2='u', S_3='u', S_4='u', S_5='u', S_6='p', S_7='u', S_8='p') => pTEFb(b=None) + CTD_pol2(S_1='u', S_2='u', S_3='u', S_4='u', S_5='p', S_6='p', S_7='u', S_8='p') in the default. phosphorylation 5 3, no gene assigned.
- pTEFb(b=None) + ATP(b=None) + CTD_pol2(S_1='u', S_2='p', S_3='u', S_4='u', S_5='u', S_6='p', S_7='u', S_8='u') => pTEFb(b=None) + CTD_pol2(S_1='u', S_2='p', S_3='u', S_4='u', S_5='p', S_6='p', S_7='u', S_8='u') in the default. phosphorylation 5 3, no gene assigned.
- pTEFb(b=None) + ATP(b=None) + CTD_pol2(S_1='u', S_2='u', S_3='p', S_4='u', S_5='u', S_6='p', S_7='u', S_8='u') => pTEFb(b=None) + CTD_pol2(S_1='u', S_2='u', S_3='p', S_4='u', S_5='p', S_6='p', S_7='u', S_8='u') in the default. phosphorylation 5 3, no gene assigned.
- pTEFb(b=None) + ATP(b=None) + CTD_pol2(S_1='u', S_2='u', S_3='u', S_4='u', S_5='u', S_6='p', S_7='p', S_8='u') => pTEFb(b=None) + CTD_pol2(S_1='u', S_2='u', S_3='u', S_4='u', S_5='p', S_6='p', S_7='p', S_8='u') in the default. phosphorylation 5 3, no gene assigned.
- pTEFb(b=None) + ATP(b=None) + CTD_pol2(S_1='p', S_2='u', S_3='u', S_4='u', S_5='u', S_6='u', S_7='u', S_8='p') => pTEFb(b=None) + CTD_pol2(S_1='p', S_2='u', S_3='u', S_4='u', S_5='u', S_6='p', S_7='u', S_8='p') in the default. phosphorylation 6 1, no gene assigned.
- pTEFb(b=None) + ATP(b=None) + CTD_pol2(S_1='p', S_2='u', S_3='p', S_4='u', S_5='u', S_6='u', S_7='u', S_8='u') => pTEFb(b=None) + CTD_pol2(S_1='p', S_2='u', S_3='p', S_4='u', S_5='u', S_6='p', S_7='u', S_8='u') in the default. phosphorylation 6 1, no gene assigned.
- pTEFb(b=None) + ATP(b=None) + CTD_pol2(S_1='p', S_2='u', S_3='u', S_4='p', S_5='u', S_6='u', S_7='u', S_8='u') => pTEFb(b=None) + CTD_pol2(S_1='p', S_2='u', S_3='u', S_4='p', S_5='u', S_6='p', S_7='u', S_8='u') in the default. phosphorylation 6 1, no gene assigned.
- pTEFb(b=None) + ATP(b=None) + CTD_pol2(S_1='p', S_2='p', S_3='u', S_4='u', S_5='u', S_6='u', S_7='u', S_8='u') => pTEFb(b=None) + CTD_pol2(S_1='p', S_2='p', S_3='u', S_4='u', S_5='u', S_6='p', S_7='u', S_8='u') in the default. phosphorylation 6 1, no gene assigned.
- pTEFb(b=None) + ATP(b=None) + CTD_pol2(S_1='u', S_2='p', S_3='u', S_4='u', S_5='u', S_6='u', S_7='u', S_8='p') => pTEFb(b=None) + CTD_pol2(S_1='u', S_2='p', S_3='u', S_4='u', S_5='u', S_6='p', S_7='u', S_8='p') in the default. phosphorylation 6 1, no gene assigned.
- pTEFb(b=None) + ATP(b=None) + CTD_pol2(S_1='u', S_2='u', S_3='p', S_4='u', S_5='u', S_6='u', S_7='u', S_8='p') => pTEFb(b=None) + CTD_pol2(S_1='u', S_2='u', S_3='p', S_4='u', S_5='u', S_6='p', S_7='u', S_8='p') in the default. phosphorylation 6 1, no gene assigned.
- pTEFb(b=None) + ATP(b=None) + CTD_pol2(S_1='u', S_2='u', S_3='u', S_4='p', S_5='u', S_6='u', S_7='u', S_8='p') => pTEFb(b=None) + CTD_pol2(S_1='u', S_2='u', S_3='u', S_4='p', S_5='u', S_6='p', S_7='u', S_8='p') in the default. phosphorylation 6 1, no gene assigned.
- pTEFb(b=None) + ATP(b=None) + CTD_pol2(S_1='u', S_2='p', S_3='u', S_4='p', S_5='u', S_6='u', S_7='u', S_8='u') => pTEFb(b=None) + CTD_pol2(S_1='u', S_2='p', S_3='u', S_4='p', S_5='u', S_6='p', S_7='u', S_8='u') in the default. phosphorylation 6 1, no gene assigned.
- pTEFb(b=None) + ATP(b=None) + CTD_pol2(S_1='u', S_2='p', S_3='p', S_4='u', S_5='u', S_6='u', S_7='u', S_8='u') => pTEFb(b=None) + CTD_pol2(S_1='u', S_2='p', S_3='p', S_4='u', S_5='u', S_6='p', S_7='u', S_8='u') in the default. phosphorylation 6 1, no gene assigned.
- pTEFb(b=None) + ATP(b=None) + CTD_pol2(S_1='u', S_2='u', S_3='p', S_4='p', S_5='u', S_6='u', S_7='u', S_8='u') => pTEFb(b=None) + CTD_pol2(S_1='u', S_2='u', S_3='p', S_4='p', S_5='u', S_6='p', S_7='u', S_8='u') in the default. phosphorylation 6 1, no gene assigned.
- pTEFb(b=None) + ATP(b=None) + CTD_pol2(S_1='p', S_2='u', S_3='u', S_4='u', S_5='p', S_6='u', S_7='u', S_8='u') => pTEFb(b=None) + CTD_pol2(S_1='p', S_2='u', S_3='u', S_4='u', S_5='p', S_6='p', S_7='u', S_8='u') in the default. phosphorylation 6 2, no gene assigned.
- pTEFb(b=None) + ATP(b=None) + CTD_pol2(S_1='u', S_2='u', S_3='u', S_4='u', S_5='p', S_6='u', S_7='u', S_8='p') => pTEFb(b=None) + CTD_pol2(S_1='u', S_2='u', S_3='u', S_4='u', S_5='p', S_6='p', S_7='u', S_8='p') in the default. phosphorylation 6 2, no gene assigned.
- pTEFb(b=None) + ATP(b=None) + CTD_pol2(S_1='u', S_2='p', S_3='u', S_4='u', S_5='p', S_6='u', S_7='u', S_8='u') => pTEFb(b=None) + CTD_pol2(S_1='u', S_2='p', S_3='u', S_4='u', S_5='p', S_6='p', S_7='u', S_8='u') in the default. phosphorylation 6 2, no gene assigned.
- pTEFb(b=None) + ATP(b=None) + CTD_pol2(S_1='u', S_2='u', S_3='p', S_4='u', S_5='p', S_6='u', S_7='u', S_8='u') => pTEFb(b=None) + CTD_pol2(S_1='u', S_2='u', S_3='p', S_4='u', S_5='p', S_6='p', S_7='u', S_8='u') in the default. phosphorylation 6 2, no gene assigned.
- pTEFb(b=None) + ATP(b=None) + CTD_pol2(S_1='u', S_2='u', S_3='u', S_4='p', S_5='p', S_6='u', S_7='u', S_8='u') => pTEFb(b=None) + CTD_pol2(S_1='u', S_2='u', S_3='u', S_4='p', S_5='p', S_6='p', S_7='u', S_8='u') in the default. phosphorylation 6 2, no gene assigned.
- pTEFb(b=None) + ATP(b=None) + CTD_pol2(S_1='u', S_2='u', S_3='u', S_4='u', S_5='p', S_6='u', S_7='p', S_8='u') => pTEFb(b=None) + CTD_pol2(S_1='u', S_2='u', S_3='u', S_4='u', S_5='p', S_6='p', S_7='p', S_8='u') in the default. phosphorylation 6 2, no gene assigned.
- pTEFb(b=None) + ATP(b=None) + CTD_pol2(S_1='p', S_2='u', S_3='u', S_4='u', S_5='u', S_6='u', S_7='p', S_8='u') => pTEFb(b=None) + CTD_pol2(S_1='p', S_2='u', S_3='u', S_4='u', S_5='u', S_6='p', S_7='p', S_8='u') in the default. phosphorylation 6 3, no gene assigned.
- pTEFb(b=None) + ATP(b=None) + CTD_pol2(S_1='u', S_2='u', S_3='u', S_4='u', S_5='u', S_6='u', S_7='p', S_8='p') => pTEFb(b=None) + CTD_pol2(S_1='u', S_2='u', S_3='u', S_4='u', S_5='u', S_6='p', S_7='p', S_8='p') in the default. phosphorylation 6 3, no gene assigned.
- pTEFb(b=None) + ATP(b=None) + CTD_pol2(S_1='u', S_2='p', S_3='u', S_4='u', S_5='u', S_6='u', S_7='p', S_8='u') => pTEFb(b=None) + CTD_pol2(S_1='u', S_2='p', S_3='u', S_4='u', S_5='u', S_6='p', S_7='p', S_8='u') in the default. phosphorylation 6 3, no gene assigned.
- pTEFb(b=None) + ATP(b=None) + CTD_pol2(S_1='u', S_2='u', S_3='p', S_4='u', S_5='u', S_6='u', S_7='p', S_8='u') => pTEFb(b=None) + CTD_pol2(S_1='u', S_2='u', S_3='p', S_4='u', S_5='u', S_6='p', S_7='p', S_8='u') in the default. phosphorylation 6 3, no gene assigned.
- pTEFb(b=None) + ATP(b=None) + CTD_pol2(S_1='u', S_2='u', S_3='u', S_4='p', S_5='u', S_6='u', S_7='p', S_8='u') => pTEFb(b=None) + CTD_pol2(S_1='u', S_2='u', S_3='u', S_4='p', S_5='u', S_6='p', S_7='p', S_8='u') in the default. phosphorylation 6 3, no gene assigned.
- pTEFb(b=None) + ATP(b=None) + CTD_pol2(S_1='p', S_2='u', S_3='p', S_4='u', S_5='u', S_6='u', S_7='u', S_8='u') => pTEFb(b=None) + CTD_pol2(S_1='p', S_2='u', S_3='p', S_4='u', S_5='u', S_6='u', S_7='p', S_8='u') in the default. phosphorylation 7 1, no gene assigned.
- pTEFb(b=None) + ATP(b=None) + CTD_pol2(S_1='p', S_2='u', S_3='u', S_4='p', S_5='u', S_6='u', S_7='u', S_8='u') => pTEFb(b=None) + CTD_pol2(S_1='p', S_2='u', S_3='u', S_4='p', S_5='u', S_6='u', S_7='p', S_8='u') in the default. phosphorylation 7 1, no gene assigned.
- pTEFb(b=None) + ATP(b=None) + CTD_pol2(S_1='p', S_2='u', S_3='u', S_4='u', S_5='p', S_6='u', S_7='u', S_8='u') => pTEFb(b=None) + CTD_pol2(S_1='p', S_2='u', S_3='u', S_4='u', S_5='p', S_6='u', S_7='p', S_8='u') in the default. phosphorylation 7 1, no gene assigned.
- pTEFb(b=None) + ATP(b=None) + CTD_pol2(S_1='p', S_2='p', S_3='u', S_4='u', S_5='u', S_6='u', S_7='u', S_8='u') => pTEFb(b=None) + CTD_pol2(S_1='p', S_2='p', S_3='u', S_4='u', S_5='u', S_6='u', S_7='p', S_8='u') in the default. phosphorylation 7 1, no gene assigned.
- pTEFb(b=None) + ATP(b=None) + CTD_pol2(S_1='u', S_2='p', S_3='u', S_4='p', S_5='u', S_6='u', S_7='u', S_8='u') => pTEFb(b=None) + CTD_pol2(S_1='u', S_2='p', S_3='u', S_4='p', S_5='u', S_6='u', S_7='p', S_8='u') in the default. phosphorylation 7 1, no gene assigned.
- pTEFb(b=None) + ATP(b=None) + CTD_pol2(S_1='u', S_2='p', S_3='u', S_4='u', S_5='p', S_6='u', S_7='u', S_8='u') => pTEFb(b=None) + CTD_pol2(S_1='u', S_2='p', S_3='u', S_4='u', S_5='p', S_6='u', S_7='p', S_8='u') in the default. phosphorylation 7 1, no gene assigned.
- pTEFb(b=None) + ATP(b=None) + CTD_pol2(S_1='u', S_2='p', S_3='p', S_4='u', S_5='u', S_6='u', S_7='u', S_8='u') => pTEFb(b=None) + CTD_pol2(S_1='u', S_2='p', S_3='p', S_4='u', S_5='u', S_6='u', S_7='p', S_8='u') in the default. phosphorylation 7 1, no gene assigned.
- pTEFb(b=None) + ATP(b=None) + CTD_pol2(S_1='u', S_2='u', S_3='p', S_4='u', S_5='p', S_6='u', S_7='u', S_8='u') => pTEFb(b=None) + CTD_pol2(S_1='u', S_2='u', S_3='p', S_4='u', S_5='p', S_6='u', S_7='p', S_8='u') in the default. phosphorylation 7 1, no gene assigned.
- pTEFb(b=None) + ATP(b=None) + CTD_pol2(S_1='u', S_2='u', S_3='p', S_4='p', S_5='u', S_6='u', S_7='u', S_8='u') => pTEFb(b=None) + CTD_pol2(S_1='u', S_2='u', S_3='p', S_4='p', S_5='u', S_6='u', S_7='p', S_8='u') in the default. phosphorylation 7 1, no gene assigned.
- pTEFb(b=None) + ATP(b=None) + CTD_pol2(S_1='u', S_2='u', S_3='u', S_4='p', S_5='p', S_6='u', S_7='u', S_8='u') => pTEFb(b=None) + CTD_pol2(S_1='u', S_2='u', S_3='u', S_4='p', S_5='p', S_6='u', S_7='p', S_8='u') in the default. phosphorylation 7 1, no gene assigned.
- pTEFb(b=None) + ATP(b=None) + CTD_pol2(S_1='p', S_2='u', S_3='u', S_4='u', S_5='u', S_6='p', S_7='u', S_8='u') => pTEFb(b=None) + CTD_pol2(S_1='p', S_2='u', S_3='u', S_4='u', S_5='u', S_6='p', S_7='p', S_8='u') in the default. phosphorylation 7 2, no gene assigned.
- pTEFb(b=None) + ATP(b=None) + CTD_pol2(S_1='u', S_2='u', S_3='u', S_4='u', S_5='u', S_6='p', S_7='u', S_8='p') => pTEFb(b=None) + CTD_pol2(S_1='u', S_2='u', S_3='u', S_4='u', S_5='u', S_6='p', S_7='p', S_8='p') in the default. phosphorylation 7 2, no gene assigned.
- pTEFb(b=None) + ATP(b=None) + CTD_pol2(S_1='u', S_2='p', S_3='u', S_4='u', S_5='u', S_6='p', S_7='u', S_8='u') => pTEFb(b=None) + CTD_pol2(S_1='u', S_2='p', S_3='u', S_4='u', S_5='u', S_6='p', S_7='p', S_8='u') in the default. phosphorylation 7 2, no gene assigned.
- pTEFb(b=None) + ATP(b=None) + CTD_pol2(S_1='u', S_2='u', S_3='p', S_4='u', S_5='u', S_6='p', S_7='u', S_8='u') => pTEFb(b=None) + CTD_pol2(S_1='u', S_2='u', S_3='p', S_4='u', S_5='u', S_6='p', S_7='p', S_8='u') in the default. phosphorylation 7 2, no gene assigned.
- pTEFb(b=None) + ATP(b=None) + CTD_pol2(S_1='u', S_2='u', S_3='u', S_4='p', S_5='u', S_6='p', S_7='u', S_8='u') => pTEFb(b=None) + CTD_pol2(S_1='u', S_2='u', S_3='u', S_4='p', S_5='u', S_6='p', S_7='p', S_8='u') in the default. phosphorylation 7 2, no gene assigned.
- pTEFb(b=None) + ATP(b=None) + CTD_pol2(S_1='u', S_2='u', S_3='u', S_4='u', S_5='p', S_6='p', S_7='u', S_8='u') => pTEFb(b=None) + CTD_pol2(S_1='u', S_2='u', S_3='u', S_4='u', S_5='p', S_6='p', S_7='p', S_8='u') in the default. phosphorylation 7 2, no gene assigned.
- pTEFb(b=None) + ATP(b=None) + CTD_pol2(S_1='p', S_2='u', S_3='u', S_4='u', S_5='u', S_6='u', S_7='u', S_8='p') => pTEFb(b=None) + CTD_pol2(S_1='p', S_2='u', S_3='u', S_4='u', S_5='u', S_6='u', S_7='p', S_8='p') in the default. phosphorylation 7 3, no gene assigned.
- pTEFb(b=None) + ATP(b=None) + CTD_pol2(S_1='u', S_2='p', S_3='u', S_4='u', S_5='u', S_6='u', S_7='u', S_8='p') => pTEFb(b=None) + CTD_pol2(S_1='u', S_2='p', S_3='u', S_4='u', S_5='u', S_6='u', S_7='p', S_8='p') in the default. phosphorylation 7 3, no gene assigned.
- pTEFb(b=None) + ATP(b=None) + CTD_pol2(S_1='u', S_2='u', S_3='p', S_4='u', S_5='u', S_6='u', S_7='u', S_8='p') => pTEFb(b=None) + CTD_pol2(S_1='u', S_2='u', S_3='p', S_4='u', S_5='u', S_6='u', S_7='p', S_8='p') in the default. phosphorylation 7 3, no gene assigned.
- pTEFb(b=None) + ATP(b=None) + CTD_pol2(S_1='u', S_2='u', S_3='u', S_4='p', S_5='u', S_6='u', S_7='u', S_8='p') => pTEFb(b=None) + CTD_pol2(S_1='u', S_2='u', S_3='u', S_4='p', S_5='u', S_6='u', S_7='p', S_8='p') in the default. phosphorylation 7 3, no gene assigned.
- pTEFb(b=None) + ATP(b=None) + CTD_pol2(S_1='u', S_2='u', S_3='u', S_4='u', S_5='p', S_6='u', S_7='u', S_8='p') => pTEFb(b=None) + CTD_pol2(S_1='u', S_2='u', S_3='u', S_4='u', S_5='p', S_6='u', S_7='p', S_8='p') in the default. phosphorylation 7 3, no gene assigned.
- pTEFb(b=None) + ATP(b=None) + CTD_pol2(S_1='u', S_2='u', S_3='p', S_4='u', S_5='p', S_6='u', S_7='u', S_8='p') => pTEFb(b=None) + CTD_pol2(S_1='p', S_2='u', S_3='p', S_4='u', S_5='p', S_6='u', S_7='u', S_8='p') in the default. phosphorylation 1 1, no gene assigned.
- pTEFb(b=None) + ATP(b=None) + CTD_pol2(S_1='u', S_2='u', S_3='p', S_4='u', S_5='u', S_6='p', S_7='u', S_8='p') => pTEFb(b=None) + CTD_pol2(S_1='p', S_2='u', S_3='p', S_4='u', S_5='u', S_6='p', S_7='u', S_8='p') in the default. phosphorylation 1 1, no gene assigned.
- pTEFb(b=None) + ATP(b=None) + CTD_pol2(S_1='u', S_2='u', S_3='p', S_4='p', S_5='u', S_6='u', S_7='u', S_8='p') => pTEFb(b=None) + CTD_pol2(S_1='p', S_2='u', S_3='p', S_4='p', S_5='u', S_6='u', S_7='u', S_8='p') in the default. phosphorylation 1 1, no gene assigned.
- pTEFb(b=None) + ATP(b=None) + CTD_pol2(S_1='u', S_2='u', S_3='u', S_4='p', S_5='u', S_6='p', S_7='u', S_8='p') => pTEFb(b=None) + CTD_pol2(S_1='p', S_2='u', S_3='u', S_4='p', S_5='u', S_6='p', S_7='u', S_8='p') in the default. phosphorylation 1 1, no gene assigned.
- pTEFb(b=None) + ATP(b=None) + CTD_pol2(S_1='u', S_2='u', S_3='u', S_4='p', S_5='p', S_6='u', S_7='u', S_8='p') => pTEFb(b=None) + CTD_pol2(S_1='p', S_2='u', S_3='u', S_4='p', S_5='p', S_6='u', S_7='u', S_8='p') in the default. phosphorylation 1 1, no gene assigned.
- pTEFb(b=None) + ATP(b=None) + CTD_pol2(S_1='u', S_2='u', S_3='u', S_4='u', S_5='p', S_6='p', S_7='u', S_8='p') => pTEFb(b=None) + CTD_pol2(S_1='p', S_2='u', S_3='u', S_4='u', S_5='p', S_6='p', S_7='u', S_8='p') in the default. phosphorylation 1 1, no gene assigned.
- pTEFb(b=None) + ATP(b=None) + CTD_pol2(S_1='u', S_2='u', S_3='p', S_4='u', S_5='u', S_6='u', S_7='p', S_8='p') => pTEFb(b=None) + CTD_pol2(S_1='p', S_2='u', S_3='p', S_4='u', S_5='u', S_6='u', S_7='p', S_8='p') in the default. phosphorylation 1 1, no gene assigned.
- pTEFb(b=None) + ATP(b=None) + CTD_pol2(S_1='u', S_2='u', S_3='u', S_4='p', S_5='u', S_6='u', S_7='p', S_8='p') => pTEFb(b=None) + CTD_pol2(S_1='p', S_2='u', S_3='u', S_4='p', S_5='u', S_6='u', S_7='p', S_8='p') in the default. phosphorylation 1 1, no gene assigned.
- pTEFb(b=None) + ATP(b=None) + CTD_pol2(S_1='u', S_2='u', S_3='u', S_4='u', S_5='p', S_6='u', S_7='p', S_8='p') => pTEFb(b=None) + CTD_pol2(S_1='p', S_2='u', S_3='u', S_4='u', S_5='p', S_6='u', S_7='p', S_8='p') in the default. phosphorylation 1 1, no gene assigned.
- pTEFb(b=None) + ATP(b=None) + CTD_pol2(S_1='u', S_2='u', S_3='u', S_4='u', S_5='u', S_6='p', S_7='p', S_8='p') => pTEFb(b=None) + CTD_pol2(S_1='p', S_2='u', S_3='u', S_4='u', S_5='u', S_6='p', S_7='p', S_8='p') in the default. phosphorylation 1 1, no gene assigned.
- pTEFb(b=None) + ATP(b=None) + CTD_pol2(S_1='u', S_2='u', S_3='p', S_4='u', S_5='p', S_6='u', S_7='p', S_8='u') => pTEFb(b=None) + CTD_pol2(S_1='p', S_2='u', S_3='p', S_4='u', S_5='p', S_6='u', S_7='p', S_8='u') in the default. phosphorylation 1 1, no gene assigned.
- pTEFb(b=None) + ATP(b=None) + CTD_pol2(S_1='u', S_2='u', S_3='p', S_4='u', S_5='p', S_6='p', S_7='u', S_8='u') => pTEFb(b=None) + CTD_pol2(S_1='p', S_2='u', S_3='p', S_4='u', S_5='p', S_6='p', S_7='u', S_8='u') in the default. phosphorylation 1 1, no gene assigned.
- pTEFb(b=None) + ATP(b=None) + CTD_pol2(S_1='u', S_2='u', S_3='p', S_4='u', S_5='u', S_6='p', S_7='p', S_8='u') => pTEFb(b=None) + CTD_pol2(S_1='p', S_2='u', S_3='p', S_4='u', S_5='u', S_6='p', S_7='p', S_8='u') in the default. phosphorylation 1 1, no gene assigned.
- pTEFb(b=None) + ATP(b=None) + CTD_pol2(S_1='u', S_2='u', S_3='p', S_4='p', S_5='u', S_6='p', S_7='u', S_8='u') => pTEFb(b=None) + CTD_pol2(S_1='p', S_2='u', S_3='p', S_4='p', S_5='u', S_6='p', S_7='u', S_8='u') in the default. phosphorylation 1 1, no gene assigned.
- pTEFb(b=None) + ATP(b=None) + CTD_pol2(S_1='u', S_2='u', S_3='p', S_4='p', S_5='u', S_6='u', S_7='p', S_8='u') => pTEFb(b=None) + CTD_pol2(S_1='p', S_2='u', S_3='p', S_4='p', S_5='u', S_6='u', S_7='p', S_8='u') in the default. phosphorylation 1 1, no gene assigned.
- pTEFb(b=None) + ATP(b=None) + CTD_pol2(S_1='u', S_2='u', S_3='p', S_4='p', S_5='p', S_6='u', S_7='u', S_8='u') => pTEFb(b=None) + CTD_pol2(S_1='p', S_2='u', S_3='p', S_4='p', S_5='p', S_6='u', S_7='u', S_8='u') in the default. phosphorylation 1 1, no gene assigned.
- pTEFb(b=None) + ATP(b=None) + CTD_pol2(S_1='u', S_2='u', S_3='u', S_4='p', S_5='u', S_6='p', S_7='p', S_8='u') => pTEFb(b=None) + CTD_pol2(S_1='p', S_2='u', S_3='u', S_4='p', S_5='u', S_6='p', S_7='p', S_8='u') in the default. phosphorylation 1 1, no gene assigned.
- pTEFb(b=None) + ATP(b=None) + CTD_pol2(S_1='u', S_2='u', S_3='u', S_4='p', S_5='p', S_6='u', S_7='p', S_8='u') => pTEFb(b=None) + CTD_pol2(S_1='p', S_2='u', S_3='u', S_4='p', S_5='p', S_6='u', S_7='p', S_8='u') in the default. phosphorylation 1 1, no gene assigned.
- pTEFb(b=None) + ATP(b=None) + CTD_pol2(S_1='u', S_2='u', S_3='u', S_4='p', S_5='p', S_6='p', S_7='u', S_8='u') => pTEFb(b=None) + CTD_pol2(S_1='p', S_2='u', S_3='u', S_4='p', S_5='p', S_6='p', S_7='u', S_8='u') in the default. phosphorylation 1 1, no gene assigned.
- pTEFb(b=None) + ATP(b=None) + CTD_pol2(S_1='u', S_2='u', S_3='u', S_4='u', S_5='p', S_6='p', S_7='p', S_8='u') => pTEFb(b=None) + CTD_pol2(S_1='p', S_2='u', S_3='u', S_4='u', S_5='p', S_6='p', S_7='p', S_8='u') in the default. phosphorylation 1 1, no gene assigned.
- pTEFb(b=None) + ATP(b=None) + CTD_pol2(S_1='u', S_2='p', S_3='u', S_4='p', S_5='u', S_6='u', S_7='u', S_8='p') => pTEFb(b=None) + CTD_pol2(S_1='p', S_2='p', S_3='u', S_4='p', S_5='u', S_6='u', S_7='u', S_8='p') in the default. phosphorylation 1 2, no gene assigned.
- pTEFb(b=None) + ATP(b=None) + CTD_pol2(S_1='u', S_2='p', S_3='u', S_4='u', S_5='p', S_6='u', S_7='u', S_8='p') => pTEFb(b=None) + CTD_pol2(S_1='p', S_2='p', S_3='u', S_4='u', S_5='p', S_6='u', S_7='u', S_8='p') in the default. phosphorylation 1 2, no gene assigned.
- pTEFb(b=None) + ATP(b=None) + CTD_pol2(S_1='u', S_2='p', S_3='u', S_4='u', S_5='u', S_6='p', S_7='u', S_8='p') => pTEFb(b=None) + CTD_pol2(S_1='p', S_2='p', S_3='u', S_4='u', S_5='u', S_6='p', S_7='u', S_8='p') in the default. phosphorylation 1 2, no gene assigned.
- pTEFb(b=None) + ATP(b=None) + CTD_pol2(S_1='u', S_2='p', S_3='p', S_4='u', S_5='u', S_6='u', S_7='u', S_8='p') => pTEFb(b=None) + CTD_pol2(S_1='p', S_2='p', S_3='p', S_4='u', S_5='u', S_6='u', S_7='u', S_8='p') in the default. phosphorylation 1 2, no gene assigned.